One subsystem of . (ModelSEED/MicrobiomeNotebooks), a genome-scale metabolic model of Bifidobacterium pseudocatenulatum DSM 20438 = JCM 1200 = LMG 10505: 6 reactions and 7 genes.
The model file names no subsystems; reactions are grouped by the subsystem or pathway that their identifiers have in BiGG, VMH, KEGG or MetaCyc, so a group may be only a fragment of its pathway.

- Glucose-1-phosphate + TTP → PPi + dTDPglucose in the cytosol. dTTP:alpha-D-glucose-1-phosphate thymidylyltransferase (EC 2.7.7.24), encoded by HGADJN_07745 or HGADJN_08450.
- dTDPglucose → H2O + dTDP-4-oxo-6-deoxy-D-glucose in the cytosol. dTDPglucose 4,6-hydro-lyase (EC 4.2.1.46), encoded by HGADJN_08390 or HGADJN_08440.
- dTDP-4-oxo-6-deoxy-D-glucose ⇌ dTDP-4-oxo-L-rhamnose in the cytosol. dTDP-4-dehydro-6-deoxy-D-glucose 3,5-epimerase (EC 5.1.3.13), encoded by HGADJN_08445.
- NADP + dTDP-rhamnose ⇌ NADPH + H+ + dTDP-4-oxo-L-rhamnose in the cytosol. dTDP-6-deoxy-L-mannose:NADP+ 4-oxidoreductase (EC 1.1.1.133), encoded by HGADJN_08445.
- D-glucose-6-phosphate ⇌ Inositol 3-phosphate in the cytosol. 1D-myo-inositol-3-phosphate lyase (isomerizing) (EC 5.5.1.4), encoded by HGADJN_00825.
- H2O + Inositol 3-phosphate → Phosphate + L-Inositol in the cytosol. 1D-myo-Inositol 3-phosphate phosphohydrolase (EC 3.1.3.25), encoded by HGADJN_03115.

Subsystem: Streptomycin biosynthesis